Miscellaneous in Enterococcus faecium EnGen0376
Subsystem of AGORA2 Enterococcus faecium EnGen0376, a genome-scale metabolic model of Enterococcus faecium EnGen0376, version 2.01. It holds 12 reactions and 25 genes.

- Amide + H2O <=> R total + Ammonium in the cytosol. Amide hydrolase, encoded by I576_RS15280 or (I576_RS11045 or WP_002303934.1 or bsh [WP_002301623.1] or I576_RS10685).
- L-arginine + Glyceraldehyde 3-phosphate <=> H+ + L-N2-(2-Carboxyethyl)arginine + phosphate in the cytosol. D-Glyceraldehyde 3-phosphate phosphatase, encoded by WP_002289003.1 or E6A31_RS03120 [WP_002294056.1] or I576_RS06190 or I576_RS15185.
- CO2 + H2O <=> H+ + Bicarbonate in the cytosol. Carboxylic Acid Dissociation (EC 4.2.1.1), encoded by WP_002288887.1.
- Peptidylproline-(Omega=0) <=> Peptidylproline-(Omega=180) in the cytosol. Peptidylproline Cis-Trans-Isomerase (EC 5.2.1.8), encoded by WP_002322470.1.
- 2-Hydroxymethylnaphthalene + NAD+ <=> 2-Naphthaldehyde + H+ + NADH in the cytosol. alcohol:NAD+ oxidoreductase, encoded by E6A31_RS13330 [WP_002288131.1] or E6A31_RS02965 [WP_002287048.1] or WP_002287572.1 or I576_RS05015 or E6A31_RS00955 [WP_002294206.1] or E6A31_RS07065 [WP_002321677.1] or WP_002303106.1 or I576_RS16505.
- 1-Hydroxymethylnaphthalene + NAD+ <=> 1-Naphthaldehyde + H+ + NADH in the cytosol. alcohol:NAD+ oxidoreductase, encoded by E6A31_RS07065 [WP_002321677.1] or WP_002287572.1 or E6A31_RS00955 [WP_002294206.1] or I576_RS05015 or I576_RS16505 or WP_002303106.1 or E6A31_RS02965 [WP_002287048.1] or E6A31_RS13330 [WP_002288131.1].
- Primary alcohol + NAD+ <=> Aldehyde + H+ + NADH in the cytosol. primary_alcohol:NAD+ oxidoreductase, encoded by E6A31_RS07065 [WP_002321677.1] or WP_002287572.1 or I576_RS05015 or E6A31_RS00955 [WP_002294206.1] or I576_RS16505 or WP_002303106.1 or E6A31_RS02965 [WP_002287048.1] or E6A31_RS13330 [WP_002288131.1].
- [Acetyl-CoA carboxylase] phosphate + H2O <=> [Acetyl-CoA carboxylase] + H+ + phosphate in the cytosol. [Acetyl-CoA carboxylase] phosphate phosphohydrolase, encoded by WP_002294249.1.
- Hydrogen peroxide + methanol => formaldehyde + 2 H2O in the cytosol. Peroxidase (Multiple Substrates) (EC 1.11.1.21, 1.11.1.6, 1.11.1.7), encoded by I576_RS05310.
- Secondary alcohol + NAD+ <=> H+ + Ketone + NADH in the cytosol. Secondary_alcohol:NAD+ oxidoreductase, encoded by E6A31_RS13330 [WP_002288131.1] or E6A31_RS02965 [WP_002287048.1] or I576_RS05015 or E6A31_RS00955 [WP_002294206.1] or WP_002287572.1 or E6A31_RS07065 [WP_002321677.1] or WP_002303106.1 or I576_RS16505.
- D-tagatofuranose 6-phosphate(2-) + CTP <=> D-tagatofuranose 1,6-bisphosphate(4-) + CDP + H+ in the cytosol. CTP:D-Tagatose 6-Phosphate 1-Phosphotransferase, encoded by I576_RS05765 or I576_RS08305 or E6A31_RS02690 [WP_002293834.1] or I576_RS09425.
- D-tagatofuranose 6-phosphate(2-) + ITP(3-) <=> D-tagatofuranose 1,6-bisphosphate(4-) + H+ + IDP(3-) in the cytosol. ITP:D-Tagatose 6-Phosphate 1-Phosphotransferase, encoded by I576_RS05765 or E6A31_RS02690 [WP_002293834.1] or I576_RS08305 or I576_RS09425.

Genes: I576_RS15280, I576_RS11045, WP_002303934.1, bsh, I576_RS10685, WP_002289003.1, E6A31_RS03120, I576_RS06190, I576_RS15185, WP_002288887.1, WP_002322470.1, E6A31_RS13330, E6A31_RS02965, WP_002287572.1, I576_RS05015, E6A31_RS00955, E6A31_RS07065, WP_002303106.1, I576_RS16505, WP_002294249.1, I576_RS05310, I576_RS05765, I576_RS08305, E6A31_RS02690, I576_RS09425